One subsystem of AGORA2 Campylobacter jejuni subsp jejuni LMG 9879, a genome-scale metabolic model of Campylobacter jejuni subsp jejuni LMG 9879, version 2.01: 3 reactions and 6 genes.

reaction | equation | compartment | EC | gene rule | PMID
Acetyl Coenzyme A Acp Transacylase | acyl carrier protein + Acetyl-CoA <=> Acetyl-ACP + Coenzyme A | cytosol | 2.3.1.38 | (CJE120_RS04625 or CJE120_RS00380) and CJE120_RS05865 | -
(3S)-3-Hydroxyacyl-CoA:NAD+ oxidoreductase | (S)-3-Hydroxyacyl-CoA + Nicotinamide adenine dinucleotide <=> 3-Oxoacyl-CoA + proton + Nicotinamide adenine dinucleotide - reduced | cytosol | - | WP_002782231.1 | -
Palmitoyl-CoA:retinol O-acyltransferase | O2 + Palmitoyl-CoA (n-C16:0CoA) + All-trans-Retinol => Retinyl Palmitate + Coenzyme A + Water | cytosol | - | CJE120_RS01920 or WP_002872610.1 | -

Subsystem: Fatty acid oxidation